Cardiolipin Biosynthesis CL(18:4(6Z,9Z,12Z,15Z)/18:0/18:1(9Z)/20:5(5Z,8Z,11Z,14Z,17Z)) (SMP0219500)

Organism: Homo sapiens
Category: Metabolite Pathway / Metabolic

Summary:
Cardiolipin (CL) is an important component of the inner mitochondrial membrane where it constitutes about 20% of the total lipid composition. It is essential for the optimal function of numerous enzymes that are involved in mitochondrial energy metabolism (Wikipedia). Cardiolipin biosynthesis occurs mainly in the mitochondria, but there also exists an alternative synthesis route for CDP-diacylglycerol that takes place in the endoplasmic reticulum. This second route may supplement this pathway. All membrane-localized enzymes are coloured dark green in the image. First, dihydroxyacetone phosphate (or glycerone phosphate) from glycolysis is used by the cytosolic enzyme glycerol-3-phosphate dehydrogenase [NAD(+)] to synthesize sn-glycerol 3-phosphate. Second, the mitochondrial outer membrane enzyme glycerol-3-phosphate acyltransferase esterifies an acyl-group to the sn-1 position of sn-glycerol 3-phosphate to form 1-acyl-sn-glycerol 3-phosphate (lysophosphatidic acid or LPA). Third, the enzyme 1-acyl-sn-glycerol-3-phosphate acyltransferase converts LPA into phosphatidic acid (PA or 1,2-diacyl-sn-glycerol 3-phosphate) by esterifying an acyl-group to the sn-2 position of the glycerol backbone. PA is then transferred to the inner mitochondrial membrane to continue cardiolipin synthesis. Fourth, magnesium-dependent phosphatidate cytidylyltransferase catalyzes the conversion of PA into CDP-diacylglycerol. Fifth, CDP-diacylglycerol--glycerol-3-phosphate 3-phosphatidyltransferase synthesizes phosphatidylglycerophosphate (PGP). Sixth, phosphatidylglycerophosphatase and protein-tyrosine phosphatase dephosphorylates PGP to form phosphatidylglycerol (PG). Last, cardiolipin synthase catalyzes the synthesis of cardiolipin by transferring a phosphatidyl group from a second CDP-diacylglycerol to PG. It requires a divalent metal cation cofactor.

Proteins:
Glycerol-3-phosphate dehydrogenase [NAD(+)], cytoplasmic (GPD1, P21695); 1-Acyl-sn-glycerol-3-phosphate acyltransferase epsilon (AGPAT5, Q9NUQ2); Phosphatidate cytidylyltransferase 2 (CDS2, O95674); CDP-diacylglycerol--glycerol-3-phosphate 3-phosphatidyltransferase, mitochondrial (PGS1, Q32NB8); Phosphatidylglycerophosphatase and protein-tyrosine phosphatase 1 (PTPMT1, Q8WUK0); Cardiolipin synthase (CRLS1, Q9UJA2); Glycerol-3-phosphate acyltransferase

Genes in the diagram:
GPAM

Metabolites:
CDP-DG(18:1(9Z)/20:5(5Z,8Z,11Z,14Z,17Z)); Coenzyme A; Cytidine monophosphate; Cytidine triphosphate; Dihydroxyacetone phosphate; Glycerol 3-phosphate; Hydrogen Ion; LysoPA(18:4(6Z,9Z,12Z,15Z)/0:0); NAD; NADH; PA(18:4(6Z,9Z,12Z,15Z)/18:0); PG(16:0/16:0); Phosphate; Pyrophosphate; Stearidonoyl-CoA; Stearoyl-CoA; Water

Reactions among these elements:
1. Dihydroxyacetone phosphate + NADH => Glycerol 3-phosphate + NAD; enzyme: Glycerol-3-phosphate dehydrogenase [NAD(+)], cytoplasmic (GPD1)
2. Stearidonoyl-CoA + Glycerol 3-phosphate => Coenzyme A + LysoPA(18:4(6Z,9Z,12Z,15Z)/0:0); enzyme: Glycerol-3-phosphate acyltransferase (GPAM)

References:
PMID 16678169, PMID 21173190, PMID 22409430, PMID 16460752, PMID 24549054, PMID 7772607, PMID 14702039, PMID 17974005